Alcanivorax-pacificus (paromita98/RECONSTRUCTION-OF-GENOME-SCALE-METABOLIC-MODEL): mevalonate pathway IV (archaea)
Organism: Isoalcanivorax pacificus
5 reactions and 6 genes.

- 2 Acetyl-CoA ⇌ CoA + Acetoacetyl-CoA in the cytosol. Acetyl-CoA:acetyl-CoA C-acetyltransferase (EC 2.3.1.16, 2.3.1.9), encoded by NZ_CP004387_1_1227813_1226635 or NZ_CP004387_1_124381_123227 or NZ_CP004387_1_2464386_2463169 or NZ_CP004387_1_2850928_2852100 or NZ_CP004387_1_2972515_2971325. KEGG R00238; MetaNetX MNXR95194.
- Isopentenyldiphosphate ⇌ DMAPP in the cytosol. Isopentenyl-diphosphate delta3-delta2-isomerase (EC 5.3.3.2), no gene assigned. KEGG R01123; MetaNetX MNXR100796.
- Acetyl-CoA + Butyryl-CoA ⇌ CoA + 3-Oxohexanoyl-CoA in the cytosol. butanoyl-CoA:acetyl-CoA C-butanoyltransferase (EC 2.3.1.16), no gene assigned. KEGG R01177; MetaNetX MNXR95196.
- 2 H+ + 2 NADPH + HMG-CoA → 2 NADP + CoA + Mevalonic acid in the cytosol. (R)-Mevalonate:NADP+ oxidoreductase (CoA acylating) (EC 1.1.1.34), encoded by NZ_CP004387_1_129575_130849. KEGG R02082; MetaNetX MNXR107304.
- Isopentenyl phosphate ⇌ DMAP in the cytosol. Isopentenyl phosphate isomerase (EC 5.3.3.2), no gene assigned.